5-aminoimidazole ribonucleotide biosynthesis I in Bacteroides caccae
Subsystem of Generated by homology with MetaCyc database (JunGeng/Microbiota-D3), a genome-scale metabolic model of Bacteroides caccae. It holds 4 reactions and 3 genes.

- 5-phospho-beta-D-ribosylamine + ATP + glycine -> N1-(5-phospho-beta-D-ribosyl)glycinamide + ADP + H+ + phosphate in the system. phosphoribosylaminemdashglycine ligase;phosphoribosylglycinamidine synthetase;phosphoribosylglycinamide ligase (EC 6.3.4.13), encoded by WP_005676871.1 or WP_005682440.1. Rhea 17453; KEGG R04144.
- N1-(5-phospho-beta-D-ribosyl)glycinamide + FORMYL-THF-GLU-N <-> N2-formyl-N1-(5-phospho-beta-D-ribosyl)glycinamide + H+ + H4PteGlun in the system. phosphoribosylglycinamide formyltransferase (EC 2.1.2.2), encoded by WP_005682440.1. Rhea 15056; KEGG R04325.
- N2-formyl-N1-(5-phospho-beta-D-ribosyl)glycinamide + ATP + L-glutamine + H2O -> 2-(formamido)-N1-(5-phospho-beta-D-ribosyl)acetamidine + ADP + L-glutamate + H+ + phosphate in the system. phosphoribosylformylglycinamidine synthase;phosphoribosylformylglycinamide synthetase;phosphoribosylformylglycinamidine synthetase (EC 6.3.5.3), encoded by WP_005678380.1. Rhea 17129; KEGG R04463.
- 2-(formamido)-N1-(5-phospho-beta-D-ribosyl)acetamidine + ATP -> 5-amino-1-(5-phospho-beta-D-ribosyl)imidazole + ADP + H+ + phosphate in the system. phosphoribosylformylglycinamidine cyclo-ligase;phosphoribosylformylglycinamide cyclo-ligase;phosphoribosylaminoimidazole synthetase (EC 6.3.3.1), encoded by WP_005682440.1. Rhea 23033; KEGG R04208.

Genes: WP_005676871.1, WP_005682440.1, WP_005678380.1